Starch and sucrose metabolism in [Clostridium] hylemonae
Subsystem of 89153.9 (emmamglass/ProbioticsAndWomensHealth), a genome-scale metabolic model of [Clostridium] hylemonae. It holds 13 reactions and 26 genes.
The model file names no subsystems; reactions are grouped by the subsystem or pathway that their identifiers have in BiGG, VMH, KEGG or MetaCyc, so a group may be only a fragment of its pathway.
Gene identifiers with a prefix, such as mtt:Ftrac_2903, appear to be sequence matches in KEGG and can belong to other species.

1. beta-D-Glucose 1-phosphate 1,6-phosphomutase, EC 5.4.2.6
   beta-D-Glucose 1-phosphate ⇌ beta-D-Glucose 6-phosphate  (cytosol)
   Genes: mtt:Ftrac_2903 or cbei:LF65_01915 or aarg:Aargi30884_05980 or cbe:Cbei_1772

2. Adenosine Diphosphate Glucose Pyrophosphorylase, EC 2.7.7.27
   Glucose-1-phosphate + ATP → ADPglucose + PPi  (cytosol)
   Genes: csci:HDCHBGLK_01286 or csci:HDCHBGLK_01287 or spon:HME9304_00711

3. maltose glucohydrolase, EC 3.2.1.20
   Maltose + H2O ⇌ 2 ALPHA-D-GLUCOSE  (cytosol)
   Genes: csci:HDCHBGLK_01304

4. R06088, EC 3.2.1.20, 3.2.1.26, 3.2.1.48
   H2O + Sucrose ⇌ FRUCTOSE + ALPHA-D-GLUCOSE  (cytosol)
   Genes: csci:HDCHBGLK_01304 or blau:DQQ01_00020

5. Isomaltose 6-alpha-D-glucanohydrolase, EC 3.2.1.10
   Brachiose + H2O ⇌ beta-D-Glucose + ALPHA-D-GLUCOSE  (cytosol)
   Genes: bpro:PMF13cell1_00704

6. Cellobiose Glucohydrolase, EC 3.2.1.21
   CELB + H2O ⇌ 2 beta-D-Glucose  (cytosol)
   Genes: noa:BKM31_32915 or pms:KNP414_03467 or eth:CK496_06850 or now:GBF35_11770

7. Cellobiose:Phosphate Alpha-D-Glucosyltransferase, EC 2.4.1.20
   Glucose-1-phosphate + beta-D-Glucose → beta-Cellobiose + Phosphate  (cytosol)
   Genes: hhl:Halha_0236

8. Hexokinase, EC 2.7.1.1, 2.7.1.4
   ATP + FRUCTOSE ⇌ ADP + H+ + 6-O-phosphonato-beta-D-fructofuranose  (cytosol)
   Genes: mas:Mahau_1880 or csci:HDCHBGLK_02336 or rum:CK1_23460 or cthm:CFE_0367

9. Udp-Glucose:D-Fructose-6-Phosphate 2-Alpha-D-Glucosyltransferase, EC 2.4.1.14
   UDP-glucose + 6-O-phosphonato-beta-D-fructofuranose ⇌ UDP + 6-Phosphosucrose  (cytosol)
   Genes: aft:BBF96_05250

10. Beta-Fructofuranosidase, EC 3.2.1.26
   H2O + 6-Phosphosucrose ⇌ D-glucose-6-phosphate + D-Fructose  (cytosol)
   Genes: blau:DQQ01_00020

11. 1,4-alpha-D-Glucan:orthophosphate alpha-D-glucosyltransferase, EC 2.4.1.1
   Amylose + Glucose-1-phosphate ⇌ Starch + Phosphate  (cytosol)
   Genes: csci:HDCHBGLK_02828 or csci:HDCHBGLK_01053 or ccb:Clocel_0519 or byl:A4V09_11040 or csci:HDCHBGLK_01438

12. Udp-Glucuronate Decarboxylase, EC 4.1.1.35
   UDPglucuronate + H+ → UDP-xylose + CO2  (cytosol)
   Genes: pow:IJ21_09320

13. D-Glucoside glucohydrolase, EC 3.2.1.21
   D-Glucoside + H2O ⇌ ROH + D-Glucose  (cytosol)
   Genes: noa:BKM31_32915 or pms:KNP414_03467 or eth:CK496_06850 or now:GBF35_11770

Genes: mtt:Ftrac_2903, cbei:LF65_01915, aarg:Aargi30884_05980, cbe:Cbei_1772, aft:BBF96_05250, csci:HDCHBGLK_01286, csci:HDCHBGLK_01287, spon:HME9304_00711, csci:HDCHBGLK_01304, blau:DQQ01_00020, mas:Mahau_1880, csci:HDCHBGLK_02336, rum:CK1_23460, cthm:CFE_0367, csci:HDCHBGLK_02828, csci:HDCHBGLK_01053, ccb:Clocel_0519, byl:A4V09_11040, csci:HDCHBGLK_01438, pow:IJ21_09320, noa:BKM31_32915, pms:KNP414_03467, eth:CK496_06850, now:GBF35_11770, bpro:PMF13cell1_00704, hhl:Halha_0236